SRR9220133.asm1 (Gibbons-Lab/2021_microbiome_course_data): Nucleotide Metabolism
Organism: an organism or community that the file does not name
48 reactions and 20 genes.
The model file names no subsystems; reactions are grouped by the subsystem or pathway that their identifiers have in BiGG, VMH, KEGG or MetaCyc, so a group may be only a fragment of its pathway.

reaction | equation | compartment | EC | gene rule | PMID
Adenylate kinase (Inorganic triphosphate) | AMP + Inorganic triphosphate ⇌ ADP + Diphosphate | cytosol | 2.7.4.3 | k141_144_86 | -
Adenylate kinase (Inorganic triphosphate) | AMP + Inorganic triphosphate ⇌ ADP + Diphosphate | cytosol | - | k141_144_86 | -
ADPribose diphosphatase | ADPribose + H2O → AMP + Alpha-D-Ribose 5-phosphate + 2 H+ | cytosol | - | k141_49_54 | -
NCAIR synthetase and NCAIR mutase | 5-amino-1-(5-phospho-D-ribosyl)imidazole + ATP + Bicarbonate → 5-amino-1-(5-phospho-D-ribosyl)imidazole-4-carboxylate + ADP + H+ + Phosphate | cytosol | - | k141_81_47 and k141_81_48 | -
ATP pyridoxal 5'-phosphotransferase | ATP + Pyridoxamine → ADP + Pyridoxamine 5'-phosphate + H+ | cytosol | - | k141_115_39 | -
Carbamate kinase | ATP + CO2 + Ammonium → ADP + Carbamoyl phosphate + 2 H+ | cytosol | - | k141_70_38 | -
Aspartate carbamoyltransferase | L-Aspartate + Carbamoyl phosphate → N-Carbamoyl-L-aspartate + H+ + Phosphate | cytosol | - | k141_78_109 | -
DTTP cytidine 5'-phosphotransferase | Cytidine + DTTP ⇌ CMP + DTDP + H+ | cytosol | - | k141_115_8 | -
CTP synthase  NH3 | ATP + Ammonium + UTP → ADP + CTP + 2 H+ + Phosphate | cytosol | 6.3.4.2 | k141_44_124 | -
Cytidine kinase (ATP) | ATP + Cytidine → ADP + CMP + H+ | cytosol | - | k141_115_8 | -
Cytidine kinase (GTP) | Cytidine + GTP → CMP + GDP + H+ | cytosol | - | k141_115_8 | -
Cytidylate kinase (dCMP,dGTP) | Cytidine + DGTP ⇌ CMP + DGDP + H+ | cytosol | - | k141_115_8 | -
DATP cytidine 5'-phosphotransferase | Cytidine + DATP → CMP + DADP + H+ | cytosol | - | k141_115_8 | -
DATP uridine 5'-phosphotransferase | DATP + Uridine → DADP + UMP + H+ | cytosol | - | k141_115_8 | -
DCTP cytidine 5'-phosphotransferase | Cytidine + DCTP → CMP + DCDP + H+ | cytosol | - | k141_115_8 | -
DGTP uridine 5'-phosphotransferase | DGTP + Uridine → DGDP + UMP + H+ | cytosol | - | k141_115_8 | -
Dihydoorotic acid dehydrogenase NAD | (S)-Dihydroorotate + NAD+ → H+ + NADH + Orotate | cytosol | - | k141_25_90 | -
Deoxyribokinase | ATP + Deoxyribose → 2-Deoxy-D-ribose 5-phosphate + ADP + H+ | cytosol | - | k141_88_91 | -
DTTP uridine 5'-phosphotransferase | DTTP + Uridine → DTDP + UMP + H+ | cytosol | - | k141_115_8 | -
DUTP cytidine 5'-phosphotransferase | Cytidine + DUTP → CMP + DUDP + H+ | cytosol | - | k141_115_8 | -
DUTP diphosphatase | DUTP + H2O → DUMP + Diphosphate + H+ | cytosol | - | k141_116_34 | -
5'-nucleotidase (dUMP) | DUMP + H2O → Deoxyuridine + Phosphate | cytosol | - | k141_8_13 | -
Deoxyuridine phosphorylase | Deoxyuridine + Phosphate ⇌ 2-Deoxy-D-ribose 1-phosphate + Uracil | cytosol | - | k141_46_158 or k141_46_160 | -
Purine-nucleoside phosphorylase (Deoxyadenosine) | Deoxyadenosine + Phosphate ⇌ 2-Deoxy-D-ribose 1-phosphate + Adenine | cytosol | - | k141_46_158 | -
Purine-nucleoside phosphorylase (Deoxyguanosine) | Deoxyguanosine + Phosphate ⇌ 2-Deoxy-D-ribose 1-phosphate + Guanine | cytosol | - | k141_46_158 | -
Purine-nucleoside phosphorylase (Deoxyinosine) | Deoxyinosine + Phosphate ⇌ 2-Deoxy-D-ribose 1-phosphate + Hypoxanthine | cytosol | - | k141_46_158 | -
Purine-nucleoside phosphorylase (Inosine) | Inosine + Phosphate ⇌ Hypoxanthine + Alpha-D-Ribose 1-phosphate | cytosol | - | k141_46_158 | -
Purine-nucleoside phosphorylase (Adenosine) | Adenosine + Phosphate ⇌ Adenine + Alpha-D-Ribose 1-phosphate | cytosol | - | k141_46_158 | -
Purine-nucleoside phosphorylase (Xanthosine) | Phosphate + Xanthosine ⇌ Alpha-D-Ribose 1-phosphate + Xanthine | cytosol | - | k141_46_158 | -
Pyrimidine-nucleoside phosphorylase (cytosine) | Cytidine + Phosphate ⇌ Cytosine + Alpha-D-Ribose 1-phosphate | cytosol | - | k141_46_160 | -
DUTP uridine 5'-phosphotransferase | DUTP + Uridine → DUDP + UMP + H+ | cytosol | - | k141_115_8 | -
Glutamyl-tRNA synthetase | ATP + L-Glutamate + TRNA (Glu) → AMP + L-Glutamyl-tRNA(Glu) + Diphosphate | cytosol | - | k141_82_130 | -
5-Methylcytosine aminohydrolase | 5-Methylcytosine + H2O + H+ → Ammonium + Thymine | cytosol | 3.5.4.1 | k141_125_18 or k141_6_31 | -
Nucleoside triphosphate pyrophosphorylase (ditp) | DITP(4-) + H2O → DIMP C10H12N4O7P + Diphosphate + H+ | cytosol | - | k141_147_17 | -
Nucleoside triphosphate pyrophosphorylase (xtp) | H2O + XTP → Diphosphate + Xanthosine 5'-phosphate + H+ | cytosol | - | k141_147_17 | -
Nucleoside triphosphate pyrophosphorylase (dgtp) | DGTP + H2O → DGMP + Diphosphate + H+ | cytosol | - | k141_147_17 | -
Nucleoside triphosphate pyrophosphorylase (gtp) | GTP + H2O → GMP + Diphosphate + H+ | cytosol | - | k141_147_17 | -
Nucleoside triphosphate pyrophosphorylase (utp) | H2O + UTP → Diphosphate + UMP + H+ | cytosol | - | k141_147_17 | -
Nucleoside triphosphate pyrophosphorylase (itp) | H2O + ITP → IMP + Diphosphate + H+ | cytosol | - | k141_147_17 | -
Purine-nucleoside phosphorylase (Guanosine) | Guanosine + Phosphate → Guanine + Alpha-D-Ribose 1-phosphate | cytosol | - | k141_46_158 | -
Pyrimidine-nucleoside phosphorylase (uracil) | Phosphate + Uridine → Alpha-D-Ribose 1-phosphate + Uracil | cytosol | - | k141_46_160 | -
UTP cytidine 5'-phosphotransferase | Cytidine + UTP → CMP + UDP + H+ | cytosol | - | k141_115_8 | -
DCTP uridine 5'-phosphotransferase | DCTP + Uridine → DCDP + UMP + H+ | cytosol | - | k141_115_8 | -
UTP uridine 5'-phosphotransferase | Uridine + UTP → UDP + UMP + H+ | cytosol | - | k141_115_8 | -
Uridine kinase (ATP:Uridine) | ATP + Uridine → ADP + UMP + H+ | cytosol | - | k141_115_8 | -
Uridine kinase (GTP:Uridine) | GTP + Uridine → GDP + UMP + H+ | cytosol | - | k141_115_8 | -
Uridine kinase (ITP:Uridine) | ITP + Uridine → IDP + UMP + H+ | cytosol | - | k141_115_8 | -
ITP cytidine 5'-phosphotransferase | Cytidine + ITP → CMP + IDP + H+ | cytosol | - | k141_84_24 | -